Pyrimidine catabolism in Escherichia coli KTE225
Subsystem of AGORA2 Escherichia coli KTE225, a genome-scale metabolic model of Escherichia coli KTE225, version 2.01. It holds 16 reactions and 20 genes.

reaction | equation | compartment | EC | gene rule | PMID
2DOHMC5DPT: ATP:2-deoxy-5-hydroxymethylcytidine-5-diphosphate phosphotransferase | 2-Deoxy-5-hydroxymethylcytidine-5-diphosphate + ATP ⇌ 2-Deoxy-5-hydroxymethylcytidine-5-triphosphate + ADP | cytosol | - | WP_000963837.1 | -
CSND: Cytosine Deaminase | cytosine + H2O + H+ → Ammonium + uracil | cytosol | 3.5.4.1 | A17O_RS16330 or WP_001309292.1 | -
PYNP2r: Pyrimidine-Nucleoside Phosphorylase (Uracil) | phosphate + Uridine ⇌ alpha-D-Ribose 1-phosphate + uracil | cytosol | 2.4.2.2, 2.4.2.3 | WP_000045180.1 or A17O_RS21205 | -
DCTPAH: dCTP aminohydrolase (dUMP-forming) | dCTP + 2 H2O → dUMP + Ammonium + Diphosphate | cytosol | - | A17O_RS06260 or WP_000553553.1 | -
NTD1: 5-Nucleotidase (dUMP) | dUMP + H2O → Deoxyuridine + phosphate | cytosol | 3.1.3.5, 3.1.3.89 | (A17O_RS20675 or A17O_RS15655) or A17O_RS03425 | -
DHPM1: Dihydropyrimidinase (5, 6-Dihydrouracil) | 5,6-dihydrouracil + H2O → N-carbamoyl-beta-alaninate + H+ | cytosol | 3.5.2.2 | A17O_RS19620 or A17O_RS00095 | -
DHPM2: Dihydropyrimidinase (Dihydrothymine) | 5,6-dihydrothymine + H2O → 3-Ureidoisobutyrate + H+ | cytosol | 3.5.2.2 | A17O_RS19620 or A17O_RS00095 | -
DUTPDP: DUTP Diphosphatase | dUTP + H2O → dUMP + H+ + Diphosphate | cytosol | 3.6.1.-, 3.6.1.23, 3.6.1.9 | (WP_000976070.1 or A17O_RS22180) or (A17O_RS01610 or WP_001309379.1 or WP_001281927.1) | -
MCSNAH1r: 5-Methylcytosine aminohydrolase | 5-Methylcytosine + H2O + H+ → Ammonium + Thymine | cytosol | 3.5.4.1 | A17O_RS16330 or WP_001309292.1 | -
TMDPP: Thymidine Phosphorylase | phosphate + Thymidine ⇌ 2-Deoxy-D-ribose 1-phosphate + Thymine | cytosol | 2.4.2.2, 2.4.2.4 | WP_000477811.1 or A17O_RS18280 | -
NTD2: 5-Nucleotidase (UMP) | H2O + UMP → phosphate + Uridine | cytosol | 3.1.3.5 | A17O_RS15655 or A17O_RS20675 | -
NTD3: 5-Nucleotidase (dCMP) | dCMP + H2O → Deoxycytidine + phosphate | cytosol | 3.1.3.5, 3.1.3.89 | A17O_RS15655 or A17O_RS20675 | -
DCYTD: Deoxycytidine Deaminase | Deoxycytidine + H2O + H+ → Deoxyuridine + Ammonium | cytosol | 3.5.4.5 | (A17O_RS06260 or WP_000553553.1) or A17O_RS15405 | -
NTD4: 5-Nucleotidase (CMP) | CMP + H2O → Cytidine + phosphate | cytosol | 3.1.3.5, 3.1.3.91 | A17O_RS20675 or A17O_RS15655 | -
CYTD: Cytidine Deaminase | Cytidine + H2O + H+ → Ammonium + Uridine | cytosol | 3.5.4.5 | (A17O_RS06260 or WP_000553553.1) or A17O_RS15405 | -
NTD5: 5-Nucleotidase (dTMP) | dTMP + H2O → phosphate + Thymidine | cytosol | 3.1.3.35, 3.1.3.5, 3.1.3.89 | A17O_RS15655 or A17O_RS20675 | -